Pathway: Biosynthesis of cofactors - Cupriavidus necator N-1 (part 2 of 2)
KEGG pathway cnc01240
Organism: Cupriavidus necator N-1 (Prokaryotes > Bacteria > Betaproteobacteria > Cupriavidus)
Derived from the reference map by orthology, which does not show that the pathway is active here.

[Pimeloyl-ACP biosynthesis, BioC-BioH pathway, malonyl-ACP => pimeloyl-ACP (module M00572, partly present)]
(5) Enoylglutaryl-[acp] methyl ester => Glutaryl-[acp] methyl ester. Enoylglutaryl-[acp] methyl ester + NADPH + H+ <=> Glutaryl-[acp] methyl ester + NADP+ (R10118, EC 1.3.1.10). Catalysed by enoyl-[acyl-carrier protein] reductase I: fabI1 (CNE_1c06600), fabI2 (CNE_1c23240), fabI (CNE_BB1p10890).
(6) Glutaryl-[acp] methyl ester => 3-Ketopimeloyl-[acp] methyl ester. Glutaryl-[acp] methyl ester + Malonyl-[acyl-carrier protein] <=> 3-Ketopimeloyl-[acp] methyl ester + CO2 + Acyl-carrier protein (R10119, EC 2.3.1.179, 2.3.1.41). Catalysed by 3-oxoacyl-[acyl-carrier-protein] synthase I: fabF; 3-oxoacyl-[acyl-carrier-protein] synthase II: fabF.
(7) 3-Ketopimeloyl-[acp] methyl ester => 3-Hydroxypimeloyl-[acp] methyl ester. 3-Ketopimeloyl-[acp] methyl ester + NADPH + H+ <=> 3-Hydroxypimeloyl-[acp] methyl ester + NADP+ (R10120, EC 1.1.1.100). Catalysed by 3-oxoacyl-[acyl-carrier protein] reductase: fabG2, fabG3, fabG4, fabG7, fabG8, fabG1, CNE_2c10340, fabG13, fabG10, fabG11, fabG15, CNE_BB2p01020, CNE_BB2p01930.
(8) 3-Hydroxypimeloyl-[acp] methyl ester => Enoylpimeloyl-[acp] methyl ester. 3-Hydroxypimeloyl-[acp] methyl ester <=> Enoylpimeloyl-[acp] methyl ester + H2O (R10121, EC 4.2.1.59). Catalysed by 3-hydroxyacyl-[acyl-carrier-protein] dehydratase: fabZ.
(9) Enoylpimeloyl-[acp] methyl ester => Pimeloyl-[acyl-carrier protein] methyl ester. Enoylpimeloyl-[acp] methyl ester + NADPH + H+ <=> Pimeloyl-[acyl-carrier protein] methyl ester + NADP+ (R10122, EC 1.3.1.10). Catalysed by enoyl-[acyl-carrier protein] reductase I: fabI1, fabI2, fabI.
(10) Pimeloyl-[acyl-carrier protein] methyl ester => Pimeloyl-[acyl-carrier protein]. Reaction R09725. No gene is listed for this step.

[Riboflavin biosynthesis, plants and bacteria, GTP => riboflavin/FMN/FAD (module M00125, partly present)]
(1) GTP => 2,5-Diamino-6-(5-phospho-D-ribosylamino)pyrimidin-4(3H)-one. GTP + 4 H2O <=> Formate + 2,5-Diamino-6-(5-phospho-D-ribosylamino)pyrimidin-4(3H)-one + 2 Orthophosphate (R00425, EC 3.5.4.25). Catalysed by GTP cyclohydrolase II: ribBA (CNE_2c15770); 3,4-dihydroxy 2-butanone 4-phosphate synthase / GTP cyclohydrolase II: ribB (CNE_1c27530), ribB1 (CNE_2c05770).
(2) 2,5-Diamino-6-(5-phospho-D-ribosylamino)pyrimidin-4(3H)-one => 5-Amino-6-(5'-phosphoribosylamino)uracil. 2,5-Diamino-6-(5-phospho-D-ribosylamino)pyrimidin-4(3H)-one + H2O <=> 5-Amino-6-(5'-phosphoribosylamino)uracil + Ammonia (R03459, EC 3.5.4.26). Catalysed by diaminohydroxyphosphoribosylaminopyrimidine deaminase / 5-amino-6-(5-phosphoribosylamino)uracil reductase: ribD (CNE_1c27470).
(3) 5-Amino-6-(5'-phosphoribosylamino)uracil => 5-Amino-6-(5'-phospho-D-ribitylamino)uracil. 5-Amino-6-(5'-phospho-D-ribitylamino)uracil + NADP+ <=> 5-Amino-6-(5'-phosphoribosylamino)uracil + NADPH + H+ (R03458, EC 1.1.1.193). Catalysed by diaminohydroxyphosphoribosylaminopyrimidine deaminase / 5-amino-6-(5-phosphoribosylamino)uracil reductase: ribD.
(4) 5-Amino-6-(5'-phospho-D-ribitylamino)uracil => 5-Amino-6-(1-D-ribitylamino)uracil. Reaction R07280. No gene is listed for this step.
(5) New starting compound: D-Ribulose 5-phosphate => L-3,4-Dihydroxybutan-2-one 4-phosphate. D-Ribulose 5-phosphate <=> L-3,4-Dihydroxybutan-2-one 4-phosphate + Formate (R07281, EC 4.1.99.12). Catalysed by 3,4-dihydroxy 2-butanone 4-phosphate synthase: ribB2 (CNE_2c11940); 3,4-dihydroxy 2-butanone 4-phosphate synthase / GTP cyclohydrolase II: ribB, ribB1.
(6) 5-Amino-6-(1-D-ribitylamino)uracil + L-3,4-Dihydroxybutan-2-one 4-phosphate => 6,7-Dimethyl-8-(D-ribityl)lumazine. 5-Amino-6-(1-D-ribitylamino)uracil + L-3,4-Dihydroxybutan-2-one 4-phosphate <=> 6,7-Dimethyl-8-(D-ribityl)lumazine + 2 H2O + Orthophosphate (R04457, EC 2.5.1.78). Catalysed by 6,7-dimethyl-8-ribityllumazine synthase: ribH (CNE_1c27540).
(7) 6,7-Dimethyl-8-(D-ribityl)lumazine => Riboflavin. 2 6,7-Dimethyl-8-(D-ribityl)lumazine <=> Riboflavin + 5-Amino-6-(1-D-ribitylamino)uracil (R00066, EC 2.5.1.9). Catalysed by riboflavin synthase: ribE (CNE_1c27480).
(8) Riboflavin => FMN. ATP + Riboflavin <=> ADP + FMN (R00549, EC 2.7.1.26). Catalysed by riboflavin kinase / FMN adenylyltransferase: ribF (CNE_1c30010), CNE_BB1p03410.
(9) FMN => FAD. ATP + FMN <=> Diphosphate + FAD (R00161, EC 2.7.7.2). Catalysed by riboflavin kinase / FMN adenylyltransferase: ribF, CNE_BB1p03410.

[Ubiquinone biosynthesis, prokaryotes, chorismate (+ polyprenyl-PP) => ubiquinol (module M00117, partly present)]
(1) Chorismate <=> 4-Hydroxybenzoate. Reaction R01302 (ubiC), as in step 1 of module M00989.
(2) 4-Hydroxybenzoate + all-trans-Polyprenyl diphosphate => 4-Hydroxy-3-polyprenylbenzoate. Reaction R05000 (ubiA), as in step 2 of module M00989.
(3) 4-Hydroxy-3-polyprenylbenzoate => 2-Polyprenylphenol. Reaction R04985 (ubiD, ubiX), as in step 3 of module M00989.
(4) 2-Polyprenylphenol => 2-Polyprenyl-6-hydroxyphenol. Reaction R08768. No gene is listed for this step.
(5) 2-Polyprenyl-6-hydroxyphenol => 2-Polyprenyl-6-methoxyphenol. Reaction R08769 (ubiG1), as in step 5 of module M00989.
(6) 2-Polyprenyl-6-methoxyphenol => 2-Methoxy-6-all-trans-polyprenyl-1,4-benzoquinol. 2-Polyprenyl-6-methoxyphenol + Oxygen <=> 2-Methoxy-6-all-trans-polyprenyl-1,4-benzoquinol + H2O (R12658, EC 1.14.13.-). Catalysed by 2-octaprenyl-6-methoxyphenol hydroxylase: ubiH (CNE_1c05260).
(7) 2-Methoxy-6-all-trans-polyprenyl-1,4-benzoquinol => 5-Methoxy-2-methyl-3-(all-trans-polyprenyl)benzene-1,4-diol. Reaction R09737 (ubiE), as in step 7 of module M00989.
(8) 5-Methoxy-2-methyl-3-(all-trans-polyprenyl)benzene-1,4-diol => 3-Demethylubiquinol. 5-Methoxy-2-methyl-3-(all-trans-polyprenyl)benzene-1,4-diol + Reduced acceptor + Oxygen <=> 3-Demethylubiquinol + Acceptor + H2O (R12067, EC 1.14.99.60). Catalysed by 3-demethoxyubiquinol 3-hydroxylase: coq (CNE_1c32210).
(9) 3-Demethylubiquinol => Ubiquinol. Reaction R12657 (ubiG1), as in step 9 of module M00989.

[De novo pyrimidine biosynthesis, glutamine (+ PRPP) => UMP (module M00051, partly present)]
(1) L-Glutamine => Carbamoyl phosphate. 2 ATP + L-Glutamine + HCO3- + H2O <=> 2 ADP + Orthophosphate + L-Glutamate + Carbamoyl phosphate (R00575, EC 6.3.5.5). Catalysed by carbamoyl-phosphate synthase large subunit: carB1 (CNE_1c23610); carbamoyl-phosphate synthase small subunit: carA (CNE_1c23630).
(2) Carbamoyl phosphate => N-Carbamoyl-L-aspartate. Carbamoyl phosphate + L-Aspartate <=> Orthophosphate + N-Carbamoyl-L-aspartate (R01397, EC 2.1.3.2). Catalysed by aspartate carbamoyltransferase catalytic subunit: pyrB (CNE_1c28630).
(3) N-Carbamoyl-L-aspartate => (S)-Dihydroorotate. (S)-Dihydroorotate + H2O <=> N-Carbamoyl-L-aspartate (R01993, EC 3.5.2.3). Catalysed by dihydroorotase: pyrC (CNE_1c05010), pyrX (CNE_1c28620).
(4) (S)-Dihydroorotate => Orotate. (S)-Dihydroorotate + Quinone <=> Orotate + Hydroquinone (R01868, EC 1.3.5.2). Catalysed by dihydroorotate dehydrogenase: pyrD1 (CNE_1c14290). Alternatively: (S)-Dihydroorotate + NAD+ <=> Orotate + H+ + NADH (R01869, EC 1.3.1.14). Catalysed by dihydroorotate dehydrogenase electron transfer subunit: pyrK (CNE_1c17720); dihydroorotate dehydrogenase (NAD+) catalytic subunit: pyrD2 (CNE_1c17730).
(5) Orotate + 5-Phospho-alpha-D-ribose 1-diphosphate => Orotidine 5'-phosphate. Orotidine 5'-phosphate + Diphosphate <=> Orotate + 5-Phospho-alpha-D-ribose 1-diphosphate (R01870, EC 2.4.2.10). Catalysed by orotate phosphoribosyltransferase: pyrE (CNE_1c02100).
(6) Orotidine 5'-phosphate => UMP. Orotidine 5'-phosphate <=> UMP + CO2 (R00965, EC 4.1.1.23). Catalysed by orotidine-5'-phosphate decarboxylase: pyrF (CNE_1c31130).

[NAD biosynthesis, tryptophan => quinolinate => NAD (module M00912, partly present)]
(1) L-Tryptophan => L-Formylkynurenine. L-Tryptophan + Oxygen <=> L-Formylkynurenine (R00678, EC 1.13.11.11). Catalysed by tryptophan 2,3-dioxygenase: kynA (CNE_1c27160), tdo (CNE_BB1p03190).
(2) L-Formylkynurenine => L-Kynurenine. L-Formylkynurenine + H2O <=> Formate + L-Kynurenine (R01959, EC 3.5.1.9). Catalysed by arylformamidase: CNE_1c29550; arylformamidase: kynB (CNE_1c27140).
(3) L-Kynurenine => 3-Hydroxy-L-kynurenine. Reaction R01960. No gene is listed for this step.
(4) 3-Hydroxy-L-kynurenine => 3-Hydroxyanthranilate. 3-Hydroxy-L-kynurenine + H2O <=> 3-Hydroxyanthranilate + L-Alanine (R02668, EC 3.7.1.3). Catalysed by kynureninase: kynU (CNE_1c27150).
(5) 3-Hydroxyanthranilate => 2-Amino-3-carboxymuconate semialdehyde. Reaction R02665. No gene is listed for this step.
(6) 2-Amino-3-carboxymuconate semialdehyde => Quinolinate. Quinolinate + H2O <=> 2-Amino-3-carboxymuconate semialdehyde (R04293). Non-enzymatic.
(7) Quinolinate => Nicotinate D-ribonucleotide. Reaction R03348 (nadC, nadC1, nadC2), as in step 3 of module M00115.
(8) Nicotinate D-ribonucleotide => Deamino-NAD+. Reaction R03005 (nadD), as in step 4 of module M00115.
(9) Deamino-NAD+ => NAD+. Reaction R00257 (nadE), as in step 5 of module M00115.

[Thiamine biosynthesis, prokaryotes, AIR (+ DXP/glycine) => TMP/TPP (module M00895, partly present)]
(1) Sulfur-carrier protein => Adenylyl-[sulfur-carrier protein]. Reaction R07459. No gene is listed for this step.
(2) Adenylyl-[sulfur-carrier protein] => Thiocarboxy-[sulfur-carrier protein]. Reaction R07461. No gene is listed for this step.
(3) New starting compound: Glycine => Iminoglycine. Glycine + Oxygen <=> Iminoglycine + Hydrogen peroxide (R07463, EC 1.4.3.19). Catalysed by glycine oxidase: thiO (CNE_1c02230).
(4) 1-Deoxy-D-xylulose 5-phosphate + Iminoglycine + Thiocarboxy-[sulfur-carrier protein] => 2-[(2R,5Z)-2-Carboxy-4-methylthiazol-5(2H)-ylidene]ethyl phosphate. 1-Deoxy-D-xylulose 5-phosphate + Iminoglycine + Thiocarboxy-[sulfur-carrier protein] <=> 2-[(2R,5Z)-2-Carboxy-4-methylthiazol-5(2H)-ylidene]ethyl phosphate + Sulfur-carrier protein + 2 H2O (R10247, EC 2.8.1.10). Catalysed by thiazole synthase: thiG (CNE_1c02250).
(5) 2-[(2R,5Z)-2-Carboxy-4-methylthiazol-5(2H)-ylidene]ethyl phosphate => 2-(2-Carboxy-4-methylthiazol-5-yl)ethyl phosphate. Reaction R09977. No gene is listed for this step.
(6) New starting compound: Aminoimidazole ribotide => 4-Amino-2-methyl-5-(phosphooxymethyl)pyrimidine. Aminoimidazole ribotide + S-Adenosyl-L-methionine <=> 4-Amino-2-methyl-5-(phosphooxymethyl)pyrimidine + 5'-Deoxyadenosine + L-Methionine + Formate + CO (R03472, EC 4.1.99.17). Catalysed by phosphomethylpyrimidine synthase: thiC (CNE_1c02220).
(7) 4-Amino-2-methyl-5-(phosphooxymethyl)pyrimidine => 4-Amino-5-hydroxymethyl-2-methylpyrimidine diphosphate. ATP + 4-Amino-2-methyl-5-(phosphooxymethyl)pyrimidine <=> ADP + 4-Amino-5-hydroxymethyl-2-methylpyrimidine diphosphate (R04509, EC 2.7.4.7). Catalysed by hydroxymethylpyrimidine/phosphomethylpyrimidine kinase: thiD (CNE_1c02320).
(8) 4-Amino-5-hydroxymethyl-2-methylpyrimidine diphosphate + 2-(2-Carboxy-4-methylthiazol-5-yl)ethyl phosphate => Thiamin monophosphate. 4-Amino-5-hydroxymethyl-2-methylpyrimidine diphosphate + 2-(2-Carboxy-4-methylthiazol-5-yl)ethyl phosphate <=> Thiamin monophosphate + Diphosphate + CO2 (R10712, EC 2.5.1.3). Catalysed by thiamine-phosphate pyrophosphorylase: thiE (CNE_1c02260).
(9) Thiamin monophosphate => Thiamin diphosphate. ATP + Thiamin monophosphate <=> ADP + Thiamin diphosphate (R00617, EC 2.7.4.16). Catalysed by thiamine-monophosphate kinase: thiL (CNE_1c31100).

[Pyridoxal phosphate biosynthesis, erythrose-4P => pyridoxal-P (module M00124, partly present)]
(1) D-Erythrose 4-phosphate <=> 4-Phospho-D-erythronate. Reaction R01825. No gene is listed for this step.
(2) 4-Phospho-D-erythronate <=> 2-Oxo-3-hydroxy-4-phosphobutanoate. Reaction R04210. No gene is listed for this step.
(3) 2-Oxo-3-hydroxy-4-phosphobutanoate <=> O-Phospho-4-hydroxy-L-threonine. O-Phospho-4-hydroxy-L-threonine + 2-Oxoglutarate <=> 2-Oxo-3-hydroxy-4-phosphobutanoate + L-Glutamate (R05085, EC 2.6.1.52). Catalysed by phosphoserine aminotransferase: serC (CNE_1c08030).
(4) O-Phospho-4-hydroxy-L-threonine => 2-Amino-3-oxo-4-phosphonooxybutyrate. O-Phospho-4-hydroxy-L-threonine + NAD+ <=> 2-Amino-3-oxo-4-phosphonooxybutyrate + NADH + H+ (R05681, EC 1.1.1.262). Catalysed by 4-hydroxythreonine-4-phosphate dehydrogenase: pdxA (CNE_1c05350), pdxA (CNE_2c02010).
(5) 2-Amino-3-oxo-4-phosphonooxybutyrate => 3-Amino-2-oxopropyl phosphate. 2-Amino-3-oxo-4-phosphonooxybutyrate <=> 3-Amino-2-oxopropyl phosphate + CO2 (R07406, EC 1.1.1.262). Catalysed by 4-hydroxythreonine-4-phosphate dehydrogenase: pdxA.
(6) 3-Amino-2-oxopropyl phosphate => Pyridoxine phosphate. 3-Amino-2-oxopropyl phosphate + 1-Deoxy-D-xylulose 5-phosphate <=> Pyridoxine phosphate + Orthophosphate + 2 H2O (R05838, EC 2.6.99.2). Catalysed by pyridoxine 5-phosphate synthase: pdxJ (CNE_1c24360).
(7) Pyridoxine phosphate => Pyridoxal phosphate. Pyridoxine phosphate + Oxygen <=> Hydrogen peroxide + Pyridoxal phosphate (R00278, EC 1.4.3.5). Catalysed by pyridoxamine 5'-phosphate oxidase: pdxH (CNE_1c26920).

[C1-unit interconversion, prokaryotes (module M00140, partly present)]
(1) Tetrahydrofolate => 5,10-Methylenetetrahydrofolate. 5,10-Methylenetetrahydrofolate + Glycine + H2O <=> Tetrahydrofolate + L-Serine (R00945, EC 2.1.2.1). Catalysed by glycine hydroxymethyltransferase: glyA (CNE_1c27380).
(2) 5,10-Methylenetetrahydrofolate <=> 5,10-Methenyltetrahydrofolate. 5,10-Methylenetetrahydrofolate + NADP+ <=> 5,10-Methenyltetrahydrofolate + NADPH (R01220, EC 1.5.1.5). Catalysed by methylenetetrahydrofolate dehydrogenase (NADP+) / methenyltetrahydrofolate cyclohydrolase: folD (CNE_1c13960).
(3) 5,10-Methenyltetrahydrofolate <=> 10-Formyltetrahydrofolate. 5,10-Methenyltetrahydrofolate + H2O <=> 10-Formyltetrahydrofolate + H+ (R01655, EC 3.5.4.9). Catalysed by methylenetetrahydrofolate dehydrogenase (NADP+) / methenyltetrahydrofolate cyclohydrolase: folD.
(4) 10-Formyltetrahydrofolate => Tetrahydrofolate. Reaction R00943. No gene is listed for this step.

[Further reactions]
  Uroporphyrinogen III => Precorrin 2. 2 S-Adenosyl-L-methionine + Uroporphyrinogen III <=> 2 S-Adenosyl-L-homocysteine + Precorrin 2 (R03194, EC 2.1.1.107). Catalysed by uroporphyrin-III C-methyltransferase: cysG (CNE_1c29440), nirE (CNE_2c22530); uroporphyrinogen III methyltransferase / synthase: hemXD.
  Sirohydrochlorin => Cobalt-sirohydrochlorin. Sirohydrochlorin + Cobalt ion <=> Cobalt-sirohydrochlorin + 2 H+ (R05807, EC 4.99.1.3). Catalysed by sirohydrochlorin cobaltochelatase: cbiX (CNE_1c29430).
  Hydrogenobyrinate a,c diamide => Cob(II)yrinate a,c diamide. Hydrogenobyrinate a,c diamide + Cobalt ion + ATP + H2O <=> Cob(II)yrinate a,c diamide + Orthophosphate + ADP + H+ (R05227, EC 6.6.1.2). Catalysed by cobaltochelatase CobS: cobS (CNE_2c18440); cobaltochelatase CobT: cobT (CNE_2c18430).
  Demethylmenaquinol => Menaquinol. Demethylmenaquinol + S-Adenosyl-L-methionine <=> Menaquinol + S-Adenosyl-L-homocysteine (R09736, EC 2.1.1.163). Catalysed by demethylmenaquinone methyltransferase / 2-methoxy-6-polyprenyl-1,4-benzoquinol methylase: ubiE.
  Coproporphyrin III => Fe-coproporphyrin III. Fe-coproporphyrin III + 2 H+ <=> Coproporphyrin III + Fe2+ (R11329, EC 4.99.1.9). Catalysed by protoporphyrin/coproporphyrin ferrochelatase: hemH.
  3-Methoxy-4-hydroxy-5-polyprenylbenzoate => 2-Polyprenyl-6-methoxyphenol. 3-Methoxy-4-hydroxy-5-polyprenylbenzoate <=> 2-Polyprenyl-6-methoxyphenol + CO2 (R08772, EC 4.1.1.130). Catalysed by 4-hydroxy-3-methoxy-5-polyprenylbenzoate decarboxylase: CNE_1c10850.
  D-Glucose 1-phosphate => UDP-glucose. UTP + D-Glucose 1-phosphate <=> Diphosphate + UDP-glucose (R00289, EC 2.7.7.9). Catalysed by UTP--glucose-1-phosphate uridylyltransferase: gtaB (CNE_1c26490), gtaB (CNE_2c13890).
  UDP-glucose => UDP-glucuronate. UDP-glucose + H2O + 2 NAD+ <=> UDP-glucuronate + 2 NADH + 2 H+ (R00286, EC 1.1.1.22). Catalysed by UDPglucose 6-dehydrogenase: ugd (CNE_1c08150).
  L-Gulonate => L-Gulono-1,4-lactone. L-Gulono-1,4-lactone + H2O <=> L-Gulonate (R02933, EC 3.1.1.17). Catalysed by gluconolactonase: gnl (CNE_2c03890).
  Thiamin monophosphate => Thiamine. Thiamin monophosphate + H2O <=> Thiamine + Orthophosphate (R02135, EC 3.1.3.1). Catalysed by alkaline phosphatase: phoA1, phoA2.
  (2R)-3-Sulfolactate => 3-Sulfopyruvate. (2R)-3-Sulfolactate + NAD+ <=> 3-Sulfopyruvate + NADH + H+ (R07136, EC 1.1.1.337). Catalysed by L-2-hydroxycarboxylate dehydrogenase (NAD+): comC (CNE_BB1p05710).
  3-Aminopropanal => beta-Alanine. 3-Aminopropanal + NAD+ + H2O <=> beta-Alanine + NADH + H+ (R00904, EC 1.2.1.3). Catalysed by aldehyde dehydrogenase (NAD+): dhaS1 (CNE_1c07510), puuC (CNE_1c17170), CNE_1c18970, dhaS1 (CNE_BB1p05400), dhaS3 (CNE_BB1p06050), CNE_BB1p07320, aldX (CNE_BB1p09210), aldA (CNE_BB2p01420).
  8-Amino-7-(carboxyamino)nonanoate => Dethiobiotin. 8-Amino-7-(carboxyamino)nonanoate + ATP <=> Dethiobiotin + ADP + Orthophosphate (R12934, EC 6.3.3.3). Catalysed by dethiobiotin synthetase: bioD.
  Siroheme => 12,18-Didecarboxysiroheme. Siroheme <=> 12,18-Didecarboxysiroheme + 2 CO2 (R12000, EC 4.1.1.111). Catalysed by siroheme decarboxylase: nirD2 (CNE_2c22480), nirG (CNE_2c22490), nirH (CNE_2c22500).
  Chorismate => 4-Amino-4-deoxychorismate. Chorismate + L-Glutamine <=> 4-Amino-4-deoxychorismate + L-Glutamate (R01716, EC 2.6.1.85). Catalysed by para-aminobenzoate synthetase / 4-amino-4-deoxychorismate lyase: pabB (CNE_1c30430).
  4-Amino-4-deoxychorismate => 4-Aminobenzoate. 4-Amino-4-deoxychorismate <=> 4-Aminobenzoate + Pyruvate (R05553, EC 4.1.3.38). Catalysed by para-aminobenzoate synthetase / 4-amino-4-deoxychorismate lyase: pabB.
  Phylloquinone => Phylloquinol. Phylloquinone + NADH + H+ <=> Phylloquinol + NAD+ (R03816, EC 1.6.5.2). Catalysed by NAD(P)H dehydrogenase (quinone): CNE_2c22750; NAD(P)H dehydrogenase (quinone): wrbA (CNE_1c12950), wrbA2 (CNE_2c20620); NAD(P)H dehydrogenase (quinone): CNE_2c03620.
  Heme => Heme O. Heme + H2O + trans,trans-Farnesyl diphosphate <=> Heme O + Diphosphate (R07411, EC 2.5.1.141). Catalysed by heme o synthase: sco2 (CNE_1c03690).
  Heme O => Heme A. Heme O + H2O + 2 Acceptor <=> Heme A + 2 Reduced acceptor (R07412, EC 1.17.99.9). Catalysed by heme a synthase: ctaA (CNE_1c03680).
  GTP => 7,8-Dihydroneopterin 3'-triphosphate. GTP + H2O <=> 7,8-Dihydroneopterin 3'-triphosphate + Formate (R00424, EC 3.5.4.16). Catalysed by GTP cyclohydrolase IA: folE; GTP cyclohydrolase IB: folE.
  7,8-Dihydroneopterin 3'-triphosphate => 6-Pyruvoyltetrahydropterin. 7,8-Dihydroneopterin 3'-triphosphate <=> 6-Pyruvoyltetrahydropterin + Triphosphate (R04286, EC 4.2.3.12). Catalysed by 6-pyruvoyltetrahydropterin/6-carboxytetrahydropterin synthase: queD (CNE_1c19020).
  4-Methyl-5-(2-phosphooxyethyl)thiazole + 4-Amino-5-hydroxymethyl-2-methylpyrimidine diphosphate => Thiamin monophosphate. 4-Amino-5-hydroxymethyl-2-methylpyrimidine diphosphate + 4-Methyl-5-(2-phosphooxyethyl)thiazole <=> Diphosphate + Thiamin monophosphate (R03223, EC 2.5.1.3). Catalysed by thiamine-phosphate pyrophosphorylase: thiE.
  Menaquinone => Menaquinol. Menaquinone + H+ + NADH <=> Menaquinol + NAD+ (R02964, EC 1.6.5.2). Catalysed by NAD(P)H dehydrogenase (quinone): CNE_2c22750; NAD(P)H dehydrogenase (quinone): wrbA, wrbA2; NAD(P)H dehydrogenase (quinone): CNE_2c03620.
  NAD+ => NADP+. ATP + NAD+ <=> ADP + NADP+ (R00104, EC 2.7.1.23). Catalysed by NAD+ kinase: ppnK (CNE_1c10740).
  Dihydrofolate <=> Folate. Dihydrofolate + NAD+ <=> Folate + NADH + H+ (R02235, EC 1.5.1.3). Catalysed by dihydrofolate reductase: folA.
  Folate => Tetrahydrofolate. Tetrahydrofolate + 2 NAD+ <=> Folate + 2 NADH + 2 H+ (R00937, EC 1.5.1.3). Catalysed by dihydrofolate reductase: folA.
  Tetrahydrofolate <=> THF-L-glutamate. ATP + Tetrahydrofolate + L-Glutamate <=> ADP + Orthophosphate + THF-L-glutamate (R00942, EC 6.3.2.17). Catalysed by dihydrofolate synthase / folylpolyglutamate synthase: folC.
  Folate => Tetrahydrofolate. Tetrahydrofolate + 2 NADP+ <=> Folate + 2 NADPH + 2 H+ (R00940, EC 1.5.1.3). Catalysed by dihydrofolate reductase: folA.
  Dihydrofolate <=> Folate. Dihydrofolate + NADP+ <=> Folate + NADPH + H+ (R02236, EC 1.5.1.3). Catalysed by dihydrofolate reductase: folA.
  4-Amino-5-hydroxymethyl-2-methylpyrimidine => 4-Amino-2-methyl-5-(phosphooxymethyl)pyrimidine. ATP + 4-Amino-5-hydroxymethyl-2-methylpyrimidine <=> ADP + 4-Amino-2-methyl-5-(phosphooxymethyl)pyrimidine (R03471, EC 2.7.1.49). Catalysed by hydroxymethylpyrimidine/phosphomethylpyrimidine kinase: thiD.
  Enzyme N6-(dihydrolipoyl)lysine <=> Enzyme N6-(lipoyl)lysine. Enzyme N6-(dihydrolipoyl)lysine + NAD+ <=> Enzyme N6-(lipoyl)lysine + NADH + H+ (R07618, EC 1.8.1.4). Catalysed by dihydrolipoyl dehydrogenase: pdhL (CNE_1c14040), odhL (CNE_1c22330), pdhD (CNE_2c10580).
  L-Methionine => S-Adenosyl-L-methionine. Orthophosphate + Diphosphate + S-Adenosyl-L-methionine <=> ATP + L-Methionine + H2O (R00177, EC 2.5.1.6). Catalysed by S-adenosylmethionine synthetase: metK (CNE_1c02160), metK (CNE_BB1p01890).
  Nicotinamide => Nicotinate. Nicotinamide + H2O <=> Nicotinate + Ammonia (R01268, EC 3.5.1.19). Catalysed by nicotinamidase/pyrazinamidase: pncA (CNE_1c15590).
  Nicotinate => Nicotinate D-ribonucleotide. Nicotinate D-ribonucleotide + Diphosphate + ADP + Orthophosphate <=> Nicotinate + 5-Phospho-alpha-D-ribose 1-diphosphate + ATP + H2O + H+ (R01724, EC 6.3.4.21). Catalysed by nicotinate phosphoribosyltransferase: pncB (CNE_1c24720).
  Cob(I)alamin => Cobamide coenzyme. ATP + Cob(I)alamin <=> Triphosphate + Cobamide coenzyme (R01492, EC 2.5.1.17). Catalysed by cob(I)alamin adenosyltransferase: cobO2; cob(I)alamin adenosyltransferase: cobO1.
  3-(4-Hydroxyphenyl)pyruvate => Homogentisate. 3-(4-Hydroxyphenyl)pyruvate + Oxygen <=> Homogentisate + CO2 (R02521, EC 1.13.11.27). Catalysed by 4-hydroxyphenylpyruvate dioxygenase: hpd (CNE_2c10420), CNE_2c18250.
  L-Cysteine => [Enzyme]-S-sulfanylcysteine. [Enzyme]-cysteine + L-Cysteine <=> [Enzyme]-S-sulfanylcysteine + L-Alanine (R07460, EC 2.8.1.7). Catalysed by cysteine desulfurase: iscS (CNE_1c11010), iscS (CNE_2c04430).
  Reduced FMN => Dimethylbenzimidazole. Reduced FMN + Oxygen <=> Dimethylbenzimidazole + D-Erythrose 4-phosphate + H2O (R09083, EC 1.13.11.79). Catalysed by 5,6-dimethylbenzimidazole synthase: bluB (CNE_1c18130).
  7,8-Dihydrobiopterin => Tetrahydrobiopterin. Tetrahydrobiopterin + NADP+ <=> 7,8-Dihydrobiopterin + NADPH + H+ (R11765, EC 1.5.1.3). Catalysed by dihydrofolate reductase: folA.
  THF-polyglutamate <=> THF-polyglutamate. ATP + THF-polyglutamate(n) + L-Glutamate <=> ADP + Orthophosphate + THF-polyglutamate(n+1) (R04241, EC 6.3.2.17). Catalysed by dihydrofolate synthase / folylpolyglutamate synthase: folC.

[Other genes on the map]
  CNE_2c22930: lipid carrier protein [K24843]
  CNE_BB1p07290: hypothetical protein [K24843]

[Modules complete in this genome]
  Tetrahydrofolate biosynthesis, GTP => THF (M00126)
  Adenine ribonucleotide biosynthesis, IMP => ADP,ATP (M00049)
  Pyrimidine ribonucleotide biosynthesis, UMP => UDP/UTP,CDP/CTP (M00052)
  NAD biosynthesis, aspartate => quinolinate => NAD (M00115)
  Glutathione biosynthesis, glutamate => glutathione (M00118)
  Pantothenate biosynthesis, valine/L-aspartate => pantothenate (M00119)
  Coenzyme A biosynthesis, pantothenate => CoA (M00120)
  Heme biosynthesis, plants and bacteria, glutamate => heme (M00121)
  Cobalamin biosynthesis, cobyrinate a,c-diamide => cobalamin (M00122)
  Biotin biosynthesis, pimeloyl-ACP/CoA => biotin (M00123)
  Lipoic acid biosynthesis, plants and bacteria, octanoyl-ACP => dihydrolipoyl-E2/H (M00881)
  Molybdenum cofactor biosynthesis, GTP => molybdenum cofactor (M00880)
  Ubiquinone biosynthesis, O2-independent, prokaryotes, chorismate (+ polyprenyl-PP) => ubiquinol (M00989)
